Methylobacillus flagellatus KT (ModelSEED/ProjectNotebooks): Propanoate metabolism
Organism: Methylobacillus flagellatus KT
5 reactions and 3 genes.
The model file names no subsystems; reactions are grouped by the subsystem or pathway that their identifiers have in BiGG, VMH, KEGG or MetaCyc, so a group may be only a fragment of its pathway.

- Propinol adenylate + PPi -> Propionate + ATP + H+ in the cytosol. Propanoate:CoA ligase (AMP-forming) (EC 6.2.1.1, 6.2.1.17), encoded by peg_1752.
- Propionate + ATP + H+ <-> ADP + Propionyl phosphate in the cytosol. ATP:acetate phosphotransferase (EC 2.7.2.1, 2.7.2.15), encoded by peg_744.
- Propionyl-CoA + Phosphate + H+ <-> CoA + Propionyl phosphate in the cytosol. acetyl-CoA:phosphate acetyltransferase (EC 2.3.1.-, 2.3.1.222, 2.3.1.8), encoded by peg_743.
- Propionate + CoA + ATP <-> ADP + Propionyl-CoA + Phosphate in the cytosol. Propanoate:CoA ligase (ADP-forming) (EC 6.2.1.13), encoded by peg_1752.
- CoA + Propinol adenylate -> AMP + Propionyl-CoA in the cytosol. Propinol adenylate:CoA ligase (AMP-forming) (EC 6.2.1.1, 6.2.1.17), encoded by peg_1752.